One subsystem of Lactobacillus rhamnosus L34 (Tjmoutinho/Lactobacillus), a genome-scale metabolic model of Lacticaseibacillus rhamnosus: 7 reactions and 8 genes.
The model file names no subsystems; reactions are grouped by the subsystem or pathway that their identifiers have in BiGG, VMH, KEGG or MetaCyc, so a group may be only a fragment of its pathway.

reaction | equation | compartment | EC | gene rule | PMID
ATP:thiamine diphosphotransferase | ATP + Thiamin <=> AMP + TPP + H+ | cytosol | 2.7.6.2 | 1390384_._3_._peg_._223 | -
ATP:thiamin-phosphate phosphotransferase | ATP + H+ + Thiamine phosphate <=> ADP + TPP | cytosol | 2.7.4.16 | 1390384_._3_._peg_._779 | -
Thiamin hydrolase | H2O + Thiamin => H+ + Toxopyrimidine + 4-Methyl-5--2-hydroxyethyl-thiazole | cytosol | 3.5.99.2 | 1390384_._3_._peg_._2528 or 1390384_._3_._peg_._2152 | -
ATP:4-amino-5-hydroxymethyl-2-methylpyrimidine 5-phosphotransferase | ATP + Toxopyrimidine <=> ADP + H+ + 4-Amino-5-phosphomethyl-2-methylpyrimidine | cytosol | 2.7.1.49 | 1390384_._3_._peg_._2532 or 1390384_._3_._peg_._2781 | -
ATP:4-amino-2-methyl-5-phosphomethylpyrimidine phosphotransferase | ATP + H+ + 4-Amino-5-phosphomethyl-2-methylpyrimidine <=> ADP + 4-Amino-2-methyl-5-diphosphomethylpyrimidine | cytosol | 2.7.4.7 | 1390384_._3_._peg_._2532 or 1390384_._3_._peg_._2781 | -
2-methyl-4-amino-5-hydroxymethylpyrimidine-diphosphate:4-methyl-5-(2-phosphoethyl)-thiazole 2-methyl-4-aminopyridine-5-methenyltransferase | 4-Methyl-5--2-phosphoethyl-thiazole + 4-Amino-2-methyl-5-diphosphomethylpyrimidine <=> PPi + Thiamine phosphate | cytosol | 2.5.1.3 | 1390384_._3_._peg_._2531 | -
ATP:4-methyl-5-(2-hydroxyethyl)-thiazole 2-phosphotransferase | ATP + 4-Methyl-5--2-hydroxyethyl-thiazole <=> ADP + H+ + 4-Methyl-5--2-phosphoethyl-thiazole | cytosol | 2.7.1.50 | 1390384_._3_._peg_._2530 | -

Subsystem: Thiamine metabolism